Galactose metabolism in Solitalea canadensis DSM 3403
Subsystem of KBase model GCF_000242635.2, a genome-scale metabolic model of Solitalea canadensis DSM 3403. It holds 3 reactions and 8 genes.
The model file names no subsystems; reactions are grouped by the subsystem or pathway that their identifiers have in BiGG, VMH, KEGG or MetaCyc, so a group may be only a fragment of its pathway.

reaction | equation | compartment | EC | gene rule | PMID
ATP:D-tagatose-6-phosphate 1-phosphotransferase | ATP + D-Tagatose 6-phosphate ⇌ ADP + H+ + D-Tagatose 1,6-biphosphate | cytosol | 2.7.1.11, 2.7.1.144, 2.7.1.56 | SOLCA_RS07140 or (SOLCA_RS20120 and SOLCA_RS02315) | -
UDPglucose 4-epimerase | UDP-glucose ⇌ UDP-galactose | cytosol | 5.1.3.2 | SOLCA_RS00825 and SOLCA_RS21945 and SOLCA_RS21090 and SOLCA_RS21200 | -
ATP:D-galactose 1-phosphotransferase | ATP + Galactose ⇌ ADP + H+ + D-Galactose 1-phosphate | cytosol | 2.7.1.6 | SOLCA_RS20345 | -

Genes: SOLCA_RS07140, SOLCA_RS20120, SOLCA_RS02315, SOLCA_RS00825, SOLCA_RS21945, SOLCA_RS21090, SOLCA_RS21200, SOLCA_RS20345